AGORA2 Campylobacter jejuni subsp jejuni 53161: Purine catabolism
Organism: Campylobacter jejuni subsp jejuni 53161
5 reactions and 6 genes.

- 5-amino-1-(5-phospho-D-ribosyl)imidazole-4-carboxylate + H+ => 5-amino-1-(5-phospho-D-ribosyl)imidazole + CO2 in the cytosol. 5aizc decarboxylase (EC 4.1.1.21), encoded by (CJE14_RS04465 and unknown gene) or CJE14_RS04465.
- 5-Hydroxyisourate + H2O <=> 5-Hydroxy-2-oxo-4-ureido-2,5-dihydro-1H-imidazole-5-carboxylate + H+ in the cytosol. 5-Hydroxyisourate amidohydrolase, encoded by WP_002876170.1 or CJE14_RS03170 or WP_002856548.1.
- Adenosine + H2O => Adenine + D-ribose in the cytosol. adenosine hydrolase (EC 3.2.2.8), encoded by CJE14_RS05470.
- 5-Ureido-4-imidazole carboxylate + H2O + 2 H+ <=> 4-Amino-5-imidazolecarboxylic acid + CO2 + Ammonium in the cytosol. 5-Ureido-4-imidazole carboxylate hydrolase, encoded by CJE14_RS05985.
- H2O + Ureidoglycine <=> Ammonium + (-)-Ureidoglycolate in the cytosol. Ureidoglycine aminohydrolase (EC 3.5.3.26), encoded by CJE14_RS05985.

Genes: CJE14_RS04465, WP_002876170.1, CJE14_RS03170, WP_002856548.1, CJE14_RS05470, CJE14_RS05985